AGORA2 Streptococcus oralis SK100: Arginine and proline metabolism
Organism: Streptococcus oralis SK100
15 reactions and 21 genes.

1. 5-deoxyadenosine nuclosidase
   5-Deoxyadenosine + Water => 5-deoxyribose + Adenine  (cytosol)

2. N-acetylornithine carbamoyltransferase, EC 2.1.3.9
   N(2)-acetyl-L-ornithine + Carbamoyl phosphate => N-Acetyl-L-citrulline + hydrogenphosphate  (cytosol)
   Genes: HMPREF1114_RS02835 or WP_000067893.1

3. arginine decarboxylase, EC 4.1.1.19
   L-arginine + proton => agmatinium(2+) + Carbon dioxide  (cytosol)
   Genes: WP_025171510.1 or HMPREF1114_RS05505

4. Agmantine deiminase, EC 3.5.3.12
   agmatinium(2+) + Water => N-Carbamoylputrescine + Ammonium  (cytosol)
   Genes: HMPREF1114_RS05485 or WP_000573466.1

5. L-Erythro-4-Hydroxyglutamate:2-Oxoglutarate Aminotransferase, EC 2.6.1.1
   2-Oxoglutarate + erythro-4-hydroxy-L-glutamate(1-) => 4-hydroxy-2-oxoglutarate(2-) + L-glutamate  (cytosol)
   Genes: WP_000777437.1 or WP_001205292.1 or HMPREF1114_RS06485

6. glutamate 5-kinase, EC 2.7.2.11
   ATP + L-glutamate => ADP + L-Glutamate 5-phosphate  (cytosol)
   Genes: 1095740.3.1768.peg

7. Glutamate-5-semialdehyde dehydrogenase, reversible, EC 1.2.1.41
   L-Glutamate 5-phosphate + proton + Nicotinamide adenine dinucleotide phosphate - reduced <=> L-Glutamate 5-semialdehyde + Nicotinamide adenine dinucleotide phosphate + hydrogenphosphate  (cytosol)
   Genes: 1095740.3.1767.peg

8. gamma-glutamyl-gamma aminobutyric acid dehydrogenase, EC 1.2.1.-
   gamma-glutamyl-gamma-butyraldehyde + Water + Nicotinamide adenine dinucleotide phosphate <=> gamma-glutamyl-gamma aminobutyric acid + 2 proton + Nicotinamide adenine dinucleotide phosphate - reduced  (cytosol)
   Genes: HMPREF1114_RS05655 or WP_000542482.1

9. Gamma-glutamyl-gamma aminobutyric acid dehydrogenase, NAD, EC 1.2.1.-
   gamma-glutamyl-gamma-butyraldehyde + Water + Nicotinamide adenine dinucleotide <=> gamma-glutamyl-gamma aminobutyric acid + 2 proton + Nicotinamide adenine dinucleotide - reduced  (cytosol)
   Genes: WP_000542482.1 or HMPREF1114_RS05655

10. methylthioadenosine nucleosidase, EC 3.2.2.16
   5-Methylthioadenosine + Water => 5-Methylthio-D-ribose + Adenine  (cytosol)
   Genes: HMPREF1114_RS05875 and HMPREF1114_RS05875

11. L-ProlineNADP+ 5-oxidoreductase, EC 1.5.1.2
   Nicotinamide adenine dinucleotide phosphate + L-proline <=> 1-Pyrroline-5-carboxylate + 2 proton + Nicotinamide adenine dinucleotide phosphate - reduced  (cytosol)
   Genes: HMPREF1114_RS11750 or WP_000689682.1

12. L-ProlineNAD+ 5-Oxidoreductase, EC 1.5.1.2, 1.5.99.8
   Nicotinamide adenine dinucleotide + L-proline => 1-Pyrroline-5-carboxylate + 2 proton + Nicotinamide adenine dinucleotide - reduced  (cytosol)
   Genes: HMPREF1114_RS11750 or WP_000689682.1

13. Spermidine:putrescine 4-aminobutyltransferase
   Putrescine + Spermidine <=> trimethylenediaminium + Homospermidine  (cytosol)
   Genes: WP_000031947.1 or HMPREF1114_RS04050 or WP_000806745.1

14. Putrescine:putrescine 4-aminobutyltransferase (ammonia-forming)
   2 Putrescine <=> Homospermidine + Ammonium  (cytosol)
   Genes: WP_000031947.1 or WP_000806745.1 or HMPREF1114_RS04050

15. urease, EC 3.5.1.5
   Water + 2 proton + Urea => Carbon dioxide + 2 Ammonium  (cytosol)
   Genes: WP_001246741.1 or HMPREF1114_RS05480